AGORA 1.03 Clostridium hylemonae DSM 15053, a genome-scale metabolic model of Clostridium hylemonae DSM 15053: subsystems with one or two reactions

Methane metabolism
- D-arabino-6-Phospho-hex-3-ulose <-> D-Fructose 6-phosphate in the cytosol. 6-phospho-3-hexuloisomerase, encoded by 553973.6.peg.1276 or 553973.6.peg.3226.

Tropane, piperidine and pyridine alkaloid biosynthesis
- L-allysine -> H2O + H+ + 1-piperideine-6-carboxylate in the cytosol. 2-Aminoadipate 6-semialdehyde (EC 1.2.1.31, 1.4.1.18), no gene assigned.

beta-Alanine metabolism
- 4-Aminobutanal + H2O + NAD+ -> 4-Aminobutanoate + 2 H+ + NADH in the cytosol. Aminobutyraldehyde Dehydrogenase (EC 1.2.1.-, 1.2.1.19, 1.2.1.3), encoded by 553973.6.peg.775.
- 4-Aminobutanal + H2O + NADP+ <-> 4-Aminobutanoate + 2 H+ + NADPH in the cytosol. 4-Aminobutyraldehyde:nad[c]+ oxidoreductase, encoded by 553973.6.peg.775.

Fatty acid oxidation
- acyl carrier protein + Acetyl-CoA <-> Acetyl-ACP + CoA in the cytosol. Acetyl Coenzyme A Acp Transacylase (EC 2.3.1.-, 2.3.1.179, 2.3.1.180), encoded by 553973.6.peg.1101 and 553973.6.peg.1106.
- acyl carrier protein + Malonyl-CoA <-> CoA + Malonyl-[acyl-carrier protein] in the cytosol. Malonyl Coenzyme A-Acp Transacylase (EC 2.3.1.-, 2.3.1.0, 2.3.1.39), encoded by 553973.6.peg.1103.

Glutathione metabolism
- L-cysteinylglycine + H2O -> L-cysteine + Glycine in the cytosol. Alanyl Aminopeptidase (Cys-Gly) (EC 3.4.11.1, 3.4.11.2, 3.4.11.23), encoded by 553973.6.peg.1306 or 553973.6.peg.1399 or 553973.6.peg.1444 or 553973.6.peg.2430 or 553973.6.peg.2717 or 553973.6.peg.3057 or 553973.6.peg.3455.

Biotin metabolism
- Biotinyl-5-AMP + Diphosphate -> ATP + Biotin + H+ in the cytosol. biotin-[acetyl-CoA-carboxylase] ligase, irreversible, encoded by 553973.6.peg.1485.
- Holocarboxylase (biotin covalent bound to Lys residue of apoC) + ATP + Bicarbonate -> ADP + Carboxybiotin-carboxyl-carrier protein + H+ + phosphate in the cytosol. biotin-carboxyl-carrier-protein:carbon-dioxide ligase (ADP-forming), encoded by 553973.6.peg.1098 and 553973.6.peg.1100 and 553973.6.peg.1485.

Nitrogen metabolism
- Carbamate + 2 H+ <-> CO2 + Ammonium in the cytosol. carbamate hydro-lyase, no gene assigned.

Benzoate degradation
- 2-Carboxy-2,5-dihydro-5-oxofuran-2-acetate + H+ -> 5-Oxo-4,5-dihydrofuran-2-acetate + CO2 in the cytosol. 4-carboxymuconolactone decarboxylase (EC 4.1.1.44), encoded by 553973.6.peg.122 or 553973.6.peg.2626 or 553973.6.peg.467.

tRNA Charging
- L-Glutamyl-tRNA(Glu) + H+ + NADPH -> L-Glutamate 1-semialdehyde + NADP+ + tRNA (Glu) in the cytosol. glutamyl-tRNA reductase (EC 1.2.1.70), no gene assigned.
- ATP + L-glutamate(1-) + tRNA (Glu) -> AMP + L-Glutamyl-tRNA(Glu) + Diphosphate in the cytosol. Glutamyl-tRNA synthetase (EC 6.1.1, 6.1.1.17, 6.1.1.24), encoded by 553973.6.peg.2022.

Stickland reaction
- glycine betaine + 2 H+ + NADH + phosphate -> Acetyl phosphate + H2O + NAD+ + trimethylamine in the cytosol. Betaine reductase, no gene assigned.
- Glycine + 2 H+ + NADH + phosphate -> Acetyl phosphate + H2O + NAD+ + Ammonium in the cytosol. Glycine reductase, no gene assigned.

Miscellaneous
- CO2 + H2O <-> H+ + Bicarbonate in the cytosol. Carboxylic Acid Dissociation, no gene assigned.

Inositol phosphate metabolism
- myo-inositol + NAD+ -> 2-Inosose + H+ + NADH in the cytosol. inositol 2 dehydrogenase (EC 1.1.1.18), encoded by 553973.6.peg.1743.

Squalene and cholesterol synthesis
- Isopentenyl diphosphate <-> Dimethylallyl diphosphate in the cytosol. Isopentenyl-Diphosphate D-Isomerase (EC 5.3.3.2), encoded by 553973.6.peg.2307.

Naphthalene degradation
- 2-Methylnaphthalene + Fumarate -> Naphthyl-2-methyl-succinic acid in the cytosol. Spore photoproduct lyase (EC 4.1.99.-), encoded by 553973.6.peg.466.

Oxidative phosphorylation
- H2O + Diphosphate -> H+ + 2 phosphate in the cytosol. Inorganic Diphosphatase (EC 3.6.1.1), encoded by 553973.6.peg.282.

Lipoate metabolism
- ATP + Lipoate <-> lipoyl-AMP(1-) + Diphosphate in the cytosol. RE1944 (EC 2.7.7.63, 6.3.1.20), encoded by 553973.6.peg.1235 or 553973.6.peg.1854.

Others
- 5-Hydroxyisourate + H2O <-> (R)-Allantoin + CO2 in the cytosol. RE3351C, no gene assigned.
- H2O + Peptide-L-methionine + Oxidized thioredoxin <-> Peptide-L-methionine (R)-S-oxide + Reduced thioredoxin in the cytosol. Peptide-methionine thioredoxin-disulfide S-oxidoreductase, encoded by 553973.6.peg.741.

Biosynthesis of siderophore group nonribosomal peptides
- Isochorismate -> pyruvate + Salicylic acid, o-Hydroxybenzoic acid in the cytosol. Isochorismate pyruvate-lyase (salicylate-forming), encoded by 553973.6.peg.466.

Selenoamino acid metabolism
- ATP + H2O + Selenide -> AMP + phosphate + Selenophosphate in the cytosol. Selenophosphate Synthase (EC 2.7.9.3), encoded by 553973.6.peg.3403.

ROS detoxification
- Hydrogen peroxide + Reduced thioredoxin -> 2 H2O + Oxidized thioredoxin in the cytosol. hydrogen peroxide reductase (thioredoxin) (EC 1.11.1.15, 1.11.1.16), encoded by 553973.6.peg.1640 or 553973.6.peg.2014 or 553973.6.peg.843.
- 2 Hydrogen peroxide -> 2 H2O + O2 in the cytosol. Hydrogen-Peroxide:Hydrogen-Peroxide Oxidoreductase Ec:1.11.1.6, encoded by 553973.6.peg.2948 or 553973.6.peg.3198.

Sulfur metabolism
- H+ + NADPH + Oxidized thioredoxin <-> NADP+ + Reduced thioredoxin in the cytosol. Thioredoxin reductase (EC 1.8.1.9), encoded by 553973.6.peg.2013 or 553973.6.peg.2679 or 553973.6.peg.783.